Glycine, serine and threonine metabolism - Anaplasma phagocytophilum HZ2
KEGG pathway apy00260
Organism: Anaplasma phagocytophilum HZ2 (Prokaryotes > Bacteria > Alphaproteobacteria > Anaplasma)
Genes are placed on KEGG's reference pathway by orthology. The organism may not use every step.
Class: Metabolism > Amino acid metabolism

Reactions:
  4-Phospho-L-aspartate => L-Aspartate 4-semialdehyde. L-Aspartate 4-semialdehyde + Orthophosphate + NADP+ <=> 4-Phospho-L-aspartate + NADPH + H+ (R02291, EC 1.2.1.11). Catalysed by aspartate-semialdehyde dehydrogenase: YYU_06235.
  Glycine <=> L-Serine. 5,10-Methylenetetrahydrofolate + Glycine + H2O <=> Tetrahydrofolate + L-Serine (R00945, EC 2.1.2.1). Catalysed by glycine hydroxymethyltransferase: YYU_00760.
  Dihydrolipoylprotein => Lipoylprotein. Dihydrolipoylprotein + NAD+ <=> Lipoylprotein + NADH + H+ (R03815, EC 1.8.1.4). Catalysed by dihydrolipoyl dehydrogenase: YYU_00320, YYU_01900, YYU_04910.
  Glycine => 5-Aminolevulinate. Succinyl-CoA + Glycine <=> 5-Aminolevulinate + CoA + CO2 (R00830, EC 2.3.1.37). Catalysed by 5-aminolevulinate synthase: YYU_05740.
  L-Serine => Phosphatidylserine. CDP-diacylglycerol + L-Serine <=> CMP + Phosphatidylserine (R01800, EC 2.7.8.8). Catalysed by CDP-diacylglycerol---serine O-phosphatidyltransferase: YYU_02625.
  2-Phospho-D-glycerate <=> 3-Phospho-D-glycerate (R01518, EC 5.4.2.12). Catalysed by 2,3-bisphosphoglycerate-independent phosphoglycerate mutase: YYU_01880.
